Methane metabolism in an organism or community that the file does not name
Subsystem of azospira_genomic (mishakula-group/community_sampling), a genome-scale metabolic model of an organism or community that the file does not name. It holds 8 reactions and 9 genes.
The model file names no subsystems; reactions are grouped by the subsystem or pathway that their identifiers have in BiGG, VMH, KEGG or MetaCyc, so a group may be only a fragment of its pathway.

1. formate:NADP+ oxidoreductase, EC 1.17.1.10
   Formate0 [agri_c] + 0.01 agri_rxn00103_agri_c0_agri_c upper bound [fraction_reaction] + NADP0 [agri_c] -> CO20 [agri_c] + NADPH0 [agri_c]
   Genes: agri_NZ_CP026363_1_3700292_3698181

2. D-Xylulose-5-phosphate:formaldehyde glycolaldehydetransferase, EC 2.2.1.3
   0.01 agri_rxn01048_agri_c0_agri_c upper bound [fraction_reaction] + Formaldehyde0 [agri_c] + D-Xylulose5-phosphate0 [agri_c] -> Glycerone0 [agri_c] + Glyceraldehyde3-phosphate0 [agri_c]
   Genes: agri_NZ_CP026363_1_1913957_1915942

3. Methylamine:L-glutamate N-methyltransferase, EC 2.1.1.21
   0.01 agri_rxn01160_agri_c0_agri_c upper bound [fraction_reaction] + L-Glutamate0 [agri_c] + Methanamine0 [agri_c] <-> N-Methyl-L-glutamate0 [agri_c] + 0.01 agri_rxn01160_agri_c0_agri_c lower bound [fraction_reaction] + NH30 [agri_c]
   Genes: agri_NZ_CP026363_1_4654561_4653104

4. N,N,N-trimethylamine,NADPH:oxygen oxidoreductase (N-oxide-forming), EC 1.14.13.8, 1.13.12.11
   (CH3)3N0 [agri_c] + 0.01 agri_rxn03899_agri_c0_agri_c upper bound [fraction_reaction] + O20 [agri_c] + NADH0 [agri_c] -> (CH3)3NO0 [agri_c] + H2O0 [agri_c] + NAD0 [agri_c]
   Genes: agri_NZ_CP026363_1_3758318_3759349

5. D-Fructose-1,6-bisphosphate 1-phosphohydrolase, EC 3.1.3.11
   0.01 agri_rxn00549_agri_c0_agri_c upper bound [fraction_reaction] + H2O0 [agri_c] + D-fructose-1,6-bisphosphate0 [agri_c] -> Phosphate0 [agri_c] + D-fructose-6-phosphate0 [agri_c]
   Genes: agri_NZ_CP026363_1_1509230_1508277 or agri_NZ_CP026363_1_977084_978028

6. ATP:D-fructose-6-phosphate 1-phosphotransferase, EC 2.7.1.11
   D-fructose-6-phosphate0 [agri_c] + 0.01 agri_rxn00545_agri_c0_agri_c upper bound [fraction_reaction] + ATP0 [agri_c] -> D-fructose-1,6-bisphosphate0 [agri_c] + H+0 [agri_c] + ADP0 [agri_c]
   Genes: agri_NZ_CP026363_1_4517088_4516132

7. Coenzyme B:coenzyme M:methanophenazine oxidoreductase, EC 1.8.98.1
   CoM-S-S-CoB0 [agri_c] + Dihydromethanophenazine0 [agri_c] + 0.01 agri_rxn03126_agri_c0_agri_c upper bound [fraction_reaction] + H+0 [agri_c] -> CoM0 [agri_c] + HTP0 [agri_c] + Methanophenazine0 [agri_c]
   Genes: agri_NZ_CP026363_1_956526_957512

8. 5,10-methylenetetrahydromethanopterin:glycine hydroxymethyltransferase, EC 2.1.2.1
   H4MPT0 + L-Serine0 -> 5,10-Methylenetetrahydromethanopterin0 + H2O0 + Glycine0  (agri_c)
   Genes: agri_NZ_CP026363_1_991361_992596 Closed in the default model.

Genes: agri_NZ_CP026363_1_3700292_3698181, agri_NZ_CP026363_1_4517088_4516132, agri_NZ_CP026363_1_1509230_1508277, agri_NZ_CP026363_1_977084_978028, agri_NZ_CP026363_1_1913957_1915942, agri_NZ_CP026363_1_4654561_4653104, agri_NZ_CP026363_1_956526_957512, agri_NZ_CP026363_1_3758318_3759349, agri_NZ_CP026363_1_991361_992596